One subsystem of Bordetella_SEED_model (BioSystemsUM/merlinv4_paper), a genome-scale metabolic model of an organism or community that the file does not name: 7 reactions and 6 genes.
The model file names no subsystems; reactions are grouped by the subsystem or pathway that their identifiers have in BiGG, VMH, KEGG or MetaCyc, so a group may be only a fragment of its pathway.

- H2O + Taurochenodeoxycholate <=> Taurine + Chenodiol in the cytosol_0. chenodeoxycholoyltaurine amidohydrolase (EC 3.5.1.24, 3.5.1.74), encoded by BP0246 or BP2449.
- H2O + Taurocholate <=> Taurine + Cholate in the cytosol_0. Taurocholate amidohydrolase (EC 3.5.1.24), encoded by BP0246 or BP2449.
- H2O + Choloyl-CoA <=> CoA + 2 H+ + Cholate in the cytosol_0. choloyl-CoA hydrolase (EC 3.1.2.27), encoded by BP1446.
- H2O + Glycocholate <=> Glycine + Cholate in the cytosol_0. Glycocholate amidohydrolase (EC 3.5.1.24), encoded by BP0246 or BP2449.
- H2O + Glycochenodeoxycholate <=> Glycine + Chenodiol in the cytosol_0. Glycochenodeoxycholate amidohydrolase (EC 3.5.1.24), encoded by BP0246 or BP2449.
- NAD + 3alpha,7alpha,12alpha,24-Tetrahydroxy-5beta-cholestanoyl-CoA <=> NADH + H+ + 3alpha,7alpha,12alpha-Trihydroxy-5beta-24-oxocholestanoyl-CoA in the cytosol_0. 3alpha 7alpha 12alpha 24 tetrahydroxy 5beta cholestanoyl CoA NAD plus oxidoreductase (EC 1.1.1.35), encoded by BP2770 or BP0669 or BP2038.
- NAD + 3alpha,7alpha,24-Trihydroxy-5beta-cholestanoyl-CoA <=> NADH + H+ + 3alpha,7alpha-Dihydroxy-5beta-24-oxocholestanoyl-CoA in the cytosol_0. 3alpha 7alpha 24 trihydroxy 5beta cholestanoyl CoA NAD plus oxidoreductase (EC 1.1.1.35), encoded by BP2770 or BP0669 or BP2038.

Subsystem: Primary bile acid biosynthesis